3,6-anhydro-alpha-L-galactopyranose degradation in an organism or community that the file does not name
Subsystem of Fischerella-sp-NIES-3754 (paromita98/RECONSTRUCTION-OF-GENOME-SCALE-METABOLIC-MODEL), a genome-scale metabolic model of an organism or community that the file does not name. It holds 6 reactions.

reaction | equation | compartment | EC | gene rule | PMID
ATP:2-dehydro-3-deoxy-D-gluconate 6-phosphotransferase | ATP + 2-keto-3-deoxygluconate → H+ + ADP + 2-Keto-3-deoxy-6-phosphogluconate | cytosol | 2.7.1.178, 2.7.1.45 | - | -
2-dehydro-3-deoxy-D-gluconate-6-phosphate D-glyceraldehyde-3-phosphate-lyase | 2-Keto-3-deoxy-6-phosphogluconate ⇌ Pyruvate + Glyceraldehyde3-phosphate | cytosol | 4.1.2.55, 4.1.2.14 | - | -
2-dehydro-3-deoxy-D-galactonate-6-phosphate D-glyceraldehyde-3-phosphate-lyase (pyruvate-forming) | 2-Dehydro-3-deoxy-D-galactonate 6-phosphate ⇌ Pyruvate + Glyceraldehyde3-phosphate | cytosol | 4.1.2.55, 4.1.2.14 | - | -
D-4-Hydroxy-2-oxoglutarate glyoxylate-lyase | (2R)-2-hydroxy-4-oxopentanedioate ⇌ Pyruvate + Glyoxalate | cytosol | 4.1.2.55, 4.1.2.14 | - | -
2-Dehydro-3-deoxy-D-gluconate:NAD+ 5-oxidoreductase | NAD + 2-keto-3-deoxygluconate ⇌ H+ + NADH + 2,5-Diketo-3-deoxy-D-gluconate | cytosol | 1.1.1.127 | - | -
ATP:2-dehydro-3-deoxy-D-gluconate 6-phosphotransferase | ATP + 2-keto-3-deoxygluconate → H+ + ADP + 2-Dehydro-3-deoxy-D-galactonate 6-phosphate | cytosol | 2.7.1.178, 2.7.1.45 | - | -